A KEGG organism pathway
Organism: Furfurilactobacillus rossiae (Prokaryotes > Bacteria > Bacilli > Furfurilactobacillus)
Genes are placed on KEGG's reference pathway by orthology. The organism may not use every step.
Only part of this genome's gene assignments is listed here. (part 2 of 4)

[Reaction sequence 22 (genes listed for only part of it)]
1) L-Glutamyl-tRNA(Glu) <=> (S)-4-Amino-5-oxopentanoate. L-Glutamyl-tRNA(Glu) + NADPH + H+ <=> (S)-4-Amino-5-oxopentanoate + tRNA(Glu) + NADP+ (R04109, EC 1.2.1.70). Catalysed by glutamyl-tRNA reductase: LROSL1_1589.
2) (S)-4-Amino-5-oxopentanoate <=> 5-Aminolevulinate. 5-Aminolevulinate <=> (S)-4-Amino-5-oxopentanoate (R02272, EC 5.4.3.8). Catalysed by glutamate-1-semialdehyde 2,1-aminomutase: LROSL1_1586.
3) 5-Aminolevulinate <=> Porphobilinogen. 2 5-Aminolevulinate <=> Porphobilinogen + 2 H2O (R00036, EC 4.2.1.24). Catalysed by porphobilinogen synthase: LROSL1_1587.
4) Porphobilinogen <=> Hydroxymethylbilane. 4 Porphobilinogen + H2O <=> Hydroxymethylbilane + 4 Ammonia (R00084, EC 2.5.1.61). Catalysed by hydroxymethylbilane synthase: LROSL1_1588.
5) Hydroxymethylbilane <=> Uroporphyrinogen III. Hydroxymethylbilane <=> Uroporphyrinogen III + H2O (R03165, EC 4.2.1.75). Catalysed by uroporphyrinogen III methyltransferase / synthase: LROSL1_1598.
6) Uroporphyrinogen III <=> Precorrin 2. Reaction R03194 (LROSL1_1598), as in step 1 of reaction sequence 1.
7) Precorrin 2 <=> Sirohydrochlorin. Reaction R03947 (LROSL1_1590), as in step 2 of reaction sequence 1.
8) Sirohydrochlorin <=> Siroheme. Reaction R02864.

[Reaction sequence 23 (genes listed for only part of it)]
1) Uroporphyrinogen III <=> Precorrin 2. Reaction R03194 (LROSL1_1598), as in step 1 of reaction sequence 1.
2) Precorrin 2 <=> Precorrin 3A. S-Adenosyl-L-methionine + Precorrin 2 <=> S-Adenosyl-L-homocysteine + Precorrin 3A + H+ (R03948, EC 2.1.1.130). Catalysed by precorrin-2/cobalt-factor-2 C20-methyltransferase: LROSL1_1596.
3) Precorrin 3A <=> Precorrin 3B. Reaction R05217.
4) Precorrin 3B <=> Precorrin 4. S-Adenosyl-L-methionine + Precorrin 3B <=> S-Adenosyl-L-homocysteine + Precorrin 4 (R05180, EC 2.1.1.131). Catalysed by precorrin-3B C17-methyltransferase / cobalt-factor III methyltransferase: LROSL1_1600.
5) Precorrin 4 <=> Precorrin 5. S-Adenosyl-L-methionine + Precorrin 4 <=> S-Adenosyl-L-homocysteine + Precorrin 5 (R05181, EC 2.1.1.133). Catalysed by precorrin-4/cobalt-precorrin-4 C11-methyltransferase: LROSL1_1602.
6) Precorrin 5 <=> Precorrin 6X. Reaction R05219.
7) Precorrin 6X <=> Precorrin 6Y. Precorrin 6Y + NADP+ <=> Precorrin 6X + NADPH + H+ (R05150, EC 1.3.1.54). Catalysed by precorrin-6A/cobalt-precorrin-6A reductase: LROSL1_1599.
8) Precorrin 6Y <=> Precorrin 8X. Reaction R05149.
9) Precorrin 8X <=> Hydrogenobyrinate (R05177, EC 5.4.99.61). Catalysed by precorrin-8X/cobalt-precorrin-8 methylmutase: LROSL1_1606.
10) Hydrogenobyrinate <=> Hydrogenobyrinate a,c diamide. Hydrogenobyrinate + 2 L-Glutamine + 2 ATP + 2 H2O <=> Hydrogenobyrinate a,c diamide + 2 Orthophosphate + 2 L-Glutamate + 2 ADP (R05224, EC 6.3.5.9). Catalysed by cobyrinic acid a,c-diamide synthase: LROSL1_1608.
11) Hydrogenobyrinate a,c diamide <=> Cob(II)yrinate a,c diamide. Reaction R05227.

[Reaction sequence 24]
1) L-Glutamine <=> Carbamoyl phosphate. 2 ATP + L-Glutamine + HCO3- + H2O <=> 2 ADP + Orthophosphate + L-Glutamate + Carbamoyl phosphate (R00575, EC 6.3.5.5). Catalysed by carbamoyl-phosphate synthase large subunit: LROSL1_0099, LROSL1_1250; carbamoyl-phosphate synthase small subunit: LROSL1_0098, LROSL1_1249.
2) Carbamoyl phosphate <=> N-Carbamoyl-L-aspartate. Carbamoyl phosphate + L-Aspartate <=> Orthophosphate + N-Carbamoyl-L-aspartate (R01397, EC 2.1.3.2). Catalysed by aspartate carbamoyltransferase catalytic subunit: LROSL1_0096.
3) N-Carbamoyl-L-aspartate <=> (S)-Dihydroorotate. (S)-Dihydroorotate + H2O <=> N-Carbamoyl-L-aspartate (R01993, EC 3.5.2.3). Catalysed by dihydroorotase: LROSL1_0097.
4) (S)-Dihydroorotate <=> Orotate. (S)-Dihydroorotate + NAD+ <=> Orotate + H+ + NADH (R01869, EC 1.3.1.14). Catalysed by dihydroorotate dehydrogenase (NAD+) catalytic subunit: LROSL1_2537.
5) Orotate + 5-Phospho-alpha-D-ribose 1-diphosphate <=> Orotidine 5'-phosphate. Orotidine 5'-phosphate + Diphosphate <=> Orotate + 5-Phospho-alpha-D-ribose 1-diphosphate (R01870, EC 2.4.2.10). Catalysed by orotate phosphoribosyltransferase: LROSL1_2536.
6) Orotidine 5'-phosphate <=> UMP. Orotidine 5'-phosphate <=> UMP + CO2 (R00965, EC 4.1.1.23). Catalysed by orotidine-5'-phosphate decarboxylase: LROSL1_2535.

[Reaction sequence 25 (genes listed for only part of it)]
1) Acetyl-CoA <=> Acetoacetyl-CoA. 2 Acetyl-CoA <=> CoA + Acetoacetyl-CoA (R00238, EC 2.3.1.9). Catalysed by acetyl-CoA C-acetyltransferase: LROSL1_2351.
2) Acetoacetyl-CoA + Acetyl-CoA <=> (S)-3-Hydroxy-3-methylglutaryl-CoA. (S)-3-Hydroxy-3-methylglutaryl-CoA + CoA <=> Acetyl-CoA + H2O + Acetoacetyl-CoA (R01978, EC 2.3.3.10). Catalysed by hydroxymethylglutaryl-CoA synthase: LROSL1_1416.
3) (S)-3-Hydroxy-3-methylglutaryl-CoA <=> (R)-Mevalonate. Reaction R02082.
4) (R)-Mevalonate <=> (R)-5-Phosphomevalonate. ATP + (R)-Mevalonate <=> ADP + (R)-5-Phosphomevalonate (R02245, EC 2.7.1.36). Catalysed by mevalonate kinase: LROSL1_1231.
5) (R)-5-Phosphomevalonate <=> (R)-5-Diphosphomevalonate. ATP + (R)-5-Phosphomevalonate <=> ADP + (R)-5-Diphosphomevalonate (R03245, EC 2.7.4.2). Catalysed by phosphomevalonate kinase: LROSL1_1229.
6) (R)-5-Diphosphomevalonate <=> Isopentenyl diphosphate. ATP + (R)-5-Diphosphomevalonate <=> ADP + Orthophosphate + Isopentenyl diphosphate + CO2 (R01121, EC 4.1.1.33). Catalysed by diphosphomevalonate decarboxylase: LROSL1_1230.
7) Isopentenyl diphosphate <=> Dimethylallyl diphosphate (R01123, EC 5.3.3.2). Catalysed by isopentenyl-diphosphate Delta-isomerase: LROSL1_1228.

[Reaction sequence 26 (genes listed for only part of it)]
1) L-Aspartate <=> 4-Phospho-L-aspartate. Reaction R00480 (LROSL1_2374), as in step 1 of reaction sequence 20.
2) 4-Phospho-L-aspartate <=> L-Aspartate 4-semialdehyde. Reaction R02291 (LROSL1_2367), as in step 2 of reaction sequence 20.
3) L-Aspartate 4-semialdehyde <=> L-Homoserine. Reaction R01773 or R01775.
4) L-Homoserine <=> O-Succinyl-L-homoserine. Reaction R01777.
5) O-Succinyl-L-homoserine <=> L-Cystathionine. Reaction R03260.
6) From the product of step 3: L-Homoserine <=> O-Phospho-L-homoserine. Reaction R01771.
7) O-Phospho-L-homoserine <=> L-Cystathionine. Reaction R13363.
8) L-Cystathionine <=> L-Homocysteine. L-Cystathionine + H2O <=> L-Homocysteine + Ammonia + Pyruvate (R01286, EC 4.4.1.13). Catalysed by cysteine-S-conjugate beta-lyase: LROSL1_1001.
9) L-Homocysteine <=> L-Methionine. 5-Methyltetrahydrofolate + L-Homocysteine <=> Tetrahydrofolate + L-Methionine (R00946, EC 2.1.1.13). Catalysed by methionine synthase / methylenetetrahydrofolate reductase (NADH): LROSL1_0863. Alternatively: 5-Methyltetrahydropteroyltri-L-glutamate + L-Homocysteine <=> Tetrahydropteroyltri-L-glutamate + L-Methionine (R04405, EC 2.1.1.14). Catalysed by 5-methyltetrahydropteroyltriglutamate--homocysteine methyltransferase: LROSL1_0862.

[Reaction sequence 27 (genes listed for only part of it)]
1) Ascorbate <=> L-Ascorbate 6-phosphate. Protein N(pi)-phospho-L-histidine + Ascorbate <=> Protein histidine + L-Ascorbate 6-phosphate (R07671, EC 2.7.1.194). Catalysed by ascorbate PTS system EIIA or EIIAB component: LROSL1_0039, LROSL1_0258; ascorbate PTS system EIIB component: LROSL1_0040, LROSL1_0260; ascorbate PTS system EIIC component: LROSL1_0041, LROSL1_0259.
2) L-Ascorbate 6-phosphate <=> 3-Dehydro-L-gulonate 6-phosphate. Reaction R07677.
3) 3-Dehydro-L-gulonate 6-phosphate <=> L-Xylulose 5-phosphate. Reaction R07125.
4) L-Xylulose 5-phosphate <=> L-Ribulose 5-phosphate. L-Ribulose 5-phosphate <=> L-Xylulose 5-phosphate (R03244, EC 5.1.3.22). Catalysed by L-ribulose-5-phosphate 3-epimerase: LROSL1_1516.
5) L-Ribulose 5-phosphate <=> D-Xylulose 5-phosphate (R05850, EC 5.1.3.4). Catalysed by L-ribulose-5-phosphate 4-epimerase: LROSL1_0351, LROSL1_1515.

[Reaction sequence 28 (genes listed for only part of it)]
1) L-Methionine <=> S-Adenosyl-L-methionine. Orthophosphate + Diphosphate + S-Adenosyl-L-methionine <=> ATP + L-Methionine + H2O (R00177, EC 2.5.1.6). Catalysed by S-adenosylmethionine synthetase: LROSL1_0968.
2) S-Adenosyl-L-methionine <=> S-Adenosyl-L-homocysteine. Reaction R10404.
3) S-Adenosyl-L-homocysteine <=> S-Ribosyl-L-homocysteine. S-Adenosyl-L-homocysteine + H2O <=> S-Ribosyl-L-homocysteine + Adenine (R00194, EC 3.2.2.9). Catalysed by adenosylhomocysteine nucleosidase: LROSL1_1667.
4) S-Ribosyl-L-homocysteine <=> L-Homocysteine. S-Ribosyl-L-homocysteine <=> (S)-4,5-Dihydroxypentane-2,3-dione + L-Homocysteine (R01291, EC 4.4.1.21). Catalysed by S-ribosylhomocysteine lyase: LROSL1_1004.
5) L-Homocysteine <=> L-Cystathionine. Reaction R10305.
6) L-Cystathionine <=> L-Cysteine. Reaction R01001.

[Reaction sequence 29 (genes listed for only part of it)]
1) Ammonia <=> L-Glutamine. ATP + L-Glutamate + Ammonia <=> ADP + Orthophosphate + L-Glutamine (R00253, EC 6.3.1.2). Catalysed by glutamine synthetase: LROSL1_1105.
2) L-Glutamine <=> Carbamoyl phosphate. Reaction R00575 (LROSL1_0099, LROSL1_1250, LROSL1_0098, LROSL1_1249), as in step 1 of reaction sequence 24.
3) Carbamoyl phosphate <=> L-Citrulline. Carbamoyl phosphate + L-Ornithine <=> Orthophosphate + L-Citrulline (R01398, EC 2.1.3.3). Catalysed by ornithine carbamoyltransferase: LROSL1_1535.
4) L-Citrulline <=> N-(L-Arginino)succinate. Reaction R01954.
5) N-(L-Arginino)succinate <=> L-Arginine. Reaction R01086.
6) L-Arginine <=> CO2 + Ammonia. Reaction R13308.

[Further reactions]
- Acetoacetyl-[acp] <=> (3R)-3-Hydroxybutanoyl-[acyl-carrier protein]. (3R)-3-Hydroxybutanoyl-[acyl-carrier protein] + NADP+ <=> Acetoacetyl-[acp] + NADPH + H+ (R04533, EC 1.1.1.100). Catalysed by 3-oxoacyl-[acyl-carrier protein] reductase: LROSL1_0019.
- But-2-enoyl-[acyl-carrier protein] <=> Butyryl-[acp]. Butyryl-[acp] + NAD+ <=> But-2-enoyl-[acyl-carrier protein] + NADH + H+ (R04429, EC 1.3.1.9). Catalysed by enoyl-[acyl-carrier protein] reductase / trans-2-enoyl-CoA reductase (NAD+): LROSL1_1630.
- 3-Oxohexanoyl-[acp] <=> (3R)-3-Hydroxyhexanoyl-[acyl-carrier protein]. (3R)-3-Hydroxyhexanoyl-[acyl-carrier protein] + NADP+ <=> 3-Oxohexanoyl-[acp] + NADPH + H+ (R04953, EC 1.1.1.100). Catalysed by 3-oxoacyl-[acyl-carrier protein] reductase: LROSL1_0019.
- trans-Hex-2-enoyl-[acp] <=> Hexanoyl-[acp]. Hexanoyl-[acp] + NAD+ <=> trans-Hex-2-enoyl-[acp] + NADH + H+ (R04955, EC 1.3.1.9). Catalysed by enoyl-[acyl-carrier protein] reductase / trans-2-enoyl-CoA reductase (NAD+): LROSL1_1630.
- 3-Oxooctanoyl-[acp] <=> (3R)-3-Hydroxyoctanoyl-[acyl-carrier protein]. (3R)-3-Hydroxyoctanoyl-[acyl-carrier protein] + NADP+ <=> 3-Oxooctanoyl-[acp] + NADPH + H+ (R04536, EC 1.1.1.100). Catalysed by 3-oxoacyl-[acyl-carrier protein] reductase: LROSL1_0019.
- trans-Oct-2-enoyl-[acp] <=> Octanoyl-[acp]. Octanoyl-[acp] + NAD+ <=> trans-Oct-2-enoyl-[acp] + NADH + H+ (R04958, EC 1.3.1.9). Catalysed by enoyl-[acyl-carrier protein] reductase / trans-2-enoyl-CoA reductase (NAD+): LROSL1_1630.
- 3-Oxodecanoyl-[acp] <=> (3R)-3-Hydroxydecanoyl-[acyl-carrier protein]. (3R)-3-Hydroxydecanoyl-[acyl-carrier protein] + NADP+ <=> 3-Oxodecanoyl-[acp] + NADPH (R04534, EC 1.1.1.100). Catalysed by 3-oxoacyl-[acyl-carrier protein] reductase: LROSL1_0019.
- trans-Dec-2-enoyl-[acp] <=> Decanoyl-[acp]. Decanoyl-[acp] + NAD+ <=> trans-Dec-2-enoyl-[acp] + NADH + H+ (R04961, EC 1.3.1.9). Catalysed by enoyl-[acyl-carrier protein] reductase / trans-2-enoyl-CoA reductase (NAD+): LROSL1_1630.
- 3-Oxododecanoyl-[acp] <=> (3R)-3-Hydroxydodecanoyl-[acyl-carrier protein]. (3R)-3-Hydroxydodecanoyl-[acyl-carrier protein] + NADP+ <=> 3-Oxododecanoyl-[acp] + NADPH + H+ (R04964, EC 1.1.1.100). Catalysed by 3-oxoacyl-[acyl-carrier protein] reductase: LROSL1_0019.
- trans-Dodec-2-enoyl-[acp] <=> Dodecanoyl-[acyl-carrier protein]. Dodecanoyl-[acyl-carrier protein] + NAD+ <=> trans-Dodec-2-enoyl-[acp] + NADH + H+ (R04724, EC 1.3.1.9). Catalysed by enoyl-[acyl-carrier protein] reductase / trans-2-enoyl-CoA reductase (NAD+): LROSL1_1630.
- 3-Oxotetradecanoyl-[acp] <=> (3R)-3-Hydroxytetradecanoyl-[acyl-carrier protein]. (3R)-3-Hydroxytetradecanoyl-[acyl-carrier protein] + NADP+ <=> 3-Oxotetradecanoyl-[acp] + NADPH + H+ (R04566, EC 1.1.1.100). Catalysed by 3-oxoacyl-[acyl-carrier protein] reductase: LROSL1_0019.
- trans-Tetradec-2-enoyl-[acp] <=> Tetradecanoyl-[acp]. Tetradecanoyl-[acp] + NAD+ <=> trans-Tetradec-2-enoyl-[acp] + NADH + H+ (R04966, EC 1.3.1.9). Catalysed by enoyl-[acyl-carrier protein] reductase / trans-2-enoyl-CoA reductase (NAD+): LROSL1_1630.
- 3-Oxohexadecanoyl-[acp] <=> (3R)-3-Hydroxypalmitoyl-[acyl-carrier protein]. (3R)-3-Hydroxypalmitoyl-[acyl-carrier protein] + NADP+ <=> 3-Oxohexadecanoyl-[acp] + NADPH + H+ (R04543, EC 1.1.1.100). Catalysed by 3-oxoacyl-[acyl-carrier protein] reductase: LROSL1_0019.
- trans-Hexadec-2-enoyl-[acp] <=> Hexadecanoyl-[acp]. Hexadecanoyl-[acp] + NAD+ <=> trans-Hexadec-2-enoyl-[acp] + NADH + H+ (R04969, EC 1.3.1.9). Catalysed by enoyl-[acyl-carrier protein] reductase / trans-2-enoyl-CoA reductase (NAD+): LROSL1_1630.
- 3-Oxohexanoyl-CoA <=> Butanoyl-CoA + Acetyl-CoA. Acetyl-CoA + Butanoyl-CoA <=> CoA + 3-Oxohexanoyl-CoA (R01177, EC 2.3.1.9). Catalysed by acetyl-CoA C-acetyltransferase: LROSL1_2351.
- Crotonoyl-CoA <=> (S)-3-Hydroxybutanoyl-CoA. (S)-3-Hydroxybutanoyl-CoA <=> Crotonoyl-CoA + H2O (R03026, EC 4.2.1.150). Catalysed by short-chain-enoyl-CoA hydratase: LROSL1_1632.
- Fumarate <=> (S)-Malate. (S)-Malate <=> Fumarate + H2O (R01082, EC 4.2.1.2). Catalysed by fumarate hydratase, class II: LROSL1_0172.
- Catechol <=> 2-Hydroxymuconate semialdehyde. Catechol + Oxygen <=> 2-Hydroxymuconate semialdehyde (R00816, EC 1.13.11.2). Catalysed by catechol 2,3-dioxygenase: LROSL1_0380.
- 2-Hydroxymuconate <=> gamma-Oxalocrotonate (R03966, EC 5.3.2.6). Catalysed by 4-oxalocrotonate tautomerase: LROSL1_0502.
- Acetaldehyde <=> Acetyl-CoA. Acetaldehyde + CoA + NAD+ <=> Acetyl-CoA + NADH + H+ (R00228, EC 1.2.1.10). Catalysed by acetaldehyde dehydrogenase / alcohol dehydrogenase: LROSL1_2271.
- 4-Methylcatechol <=> 2-Hydroxy-5-methyl-cis,cis-muconic semialdehyde. 4-Methylcatechol + Oxygen <=> 2-Hydroxy-5-methyl-cis,cis-muconic semialdehyde (R05295, EC 1.13.11.2). Catalysed by catechol 2,3-dioxygenase: LROSL1_0380.
- 2-Hydroxy-5-methyl-cis,cis-muconate <=> 2-Oxo-5-methyl-cis-muconate (R05389, EC 5.3.2.6). Catalysed by 4-oxalocrotonate tautomerase: LROSL1_0502.
- Propanal <=> Propanoyl-CoA. Propanal + NAD+ + CoA <=> Propanoyl-CoA + NADH + H+ (R09097, EC 1.2.1.87). Catalysed by propionaldehyde dehydrogenase: LROSL1_1559.
- (R)-3-Hydroxybutanoyl-CoA <=> Crotonoyl-CoA. (R)-3-Hydroxybutanoyl-CoA <=> Crotonoyl-CoA + H2O (R03027, EC 4.2.1.55). Catalysed by 3-hydroxybutyryl-CoA dehydratase: LROSL1_1633.
- 5'-Methylthioadenosine <=> 5-Methylthio-D-ribose. 5'-Methylthioadenosine + H2O <=> Adenine + 5-Methylthio-D-ribose (R01401, EC 3.2.2.9). Catalysed by adenosylhomocysteine nucleosidase: LROSL1_1667.
- Aminoimidazole ribotide <=> 5-Carboxyamino-1-(5-phospho-D-ribosyl)imidazole. ATP + Aminoimidazole ribotide + HCO3- <=> ADP + Orthophosphate + 5-Carboxyamino-1-(5-phospho-D-ribosyl)imidazole (R07404, EC 6.3.4.18). Catalysed by 5-(carboxyamino)imidazole ribonucleotide synthase: LROSL1_0852.
- 1-(5'-Phosphoribosyl)-5-amino-4-(N-succinocarboxamide)-imidazole <=> 1-(5'-Phosphoribosyl)-5-amino-4-imidazolecarboxamide. 1-(5'-Phosphoribosyl)-5-amino-4-(N-succinocarboxamide)-imidazole <=> Fumarate + 1-(5'-Phosphoribosyl)-5-amino-4-imidazolecarboxamide (R04559, EC 4.3.2.2). Catalysed by adenylosuccinate lyase: LROSL1_2421.
- 1-(5'-Phosphoribosyl)-5-amino-4-imidazolecarboxamide <=> 1-(5'-Phosphoribosyl)-5-formamido-4-imidazolecarboxamide. 10-Formyltetrahydrofolate + 1-(5'-Phosphoribosyl)-5-amino-4-imidazolecarboxamide <=> Tetrahydrofolate + 1-(5'-Phosphoribosyl)-5-formamido-4-imidazolecarboxamide (R04560, EC 2.1.2.3). Catalysed by phosphoribosylaminoimidazolecarboxamide formyltransferase / IMP cyclohydrolase: LROSL1_0020.
- 1-(5'-Phosphoribosyl)-5-formamido-4-imidazolecarboxamide <=> IMP. IMP + H2O <=> 1-(5'-Phosphoribosyl)-5-formamido-4-imidazolecarboxamide (R01127, EC 3.5.4.10). Catalysed by phosphoribosylaminoimidazolecarboxamide formyltransferase / IMP cyclohydrolase: LROSL1_0020.
- Pyruvate <=> (S)-2-Acetolactate. (S)-2-Acetolactate + CO2 <=> 2 Pyruvate (R00226, EC 2.2.1.6). Catalysed by acetolactate synthase I/II/III large subunit: LROSL1_1648.
- 2-Oxobutanoate <=> (S)-2-Aceto-2-hydroxybutanoate. Pyruvate + 2-Oxobutanoate <=> (S)-2-Aceto-2-hydroxybutanoate + CO2 (R08648, EC 2.2.1.6). Catalysed by acetolactate synthase I/II/III large subunit: LROSL1_1648.
- 5-Oxopentanoate <=> Glutarate. 5-Oxopentanoate + NAD+ + H2O <=> Glutarate + NADH + H+ (R02401, EC 1.2.1.20). Catalysed by succinate-semialdehyde dehydrogenase / glutarate-semialdehyde dehydrogenase: LROSL1_1011.
- L-2-Aminoadipate <=> 2-Oxoadipate. L-2-Aminoadipate + 2-Oxoglutarate <=> 2-Oxoadipate + L-Glutamate (R01939, EC 2.6.1.39). Catalysed by 2-aminoadipate transaminase: LROSL1_2198.
- L-Histidinol phosphate <=> L-Histidinol. L-Histidinol phosphate + H2O <=> L-Histidinol + Orthophosphate (R03013, EC 3.1.3.15). Catalysed by histidinol-phosphatase (PHP family): LROSL1_0296.
- D-Glycerate <=> 2-Phospho-D-glycerate. D-Glycerate + ATP <=> 2-Phospho-D-glycerate + ADP (R08572, EC 2.7.1.165). Catalysed by glycerate 2-kinase: LROSL1_0270.
- L-Glutamate <=> L-Glutamyl-tRNA(Glu). tRNA(Glu) + L-Glutamate + ATP <=> L-Glutamyl-tRNA(Glu) + Diphosphate + AMP (R05578, EC 6.1.1.24). Catalysed by nondiscriminating glutamyl-tRNA synthetase: LROSL1_2008.
- Glycolate + Oxygen <=> Glyoxylate + Hydrogen peroxide (R00475, EC 1.1.3.15). Catalysed by glycolate dehydrogenase FAD-linked subunit: LROSL1_0202.
- Glyoxylate + L-Glutamate <=> 2-Oxoglutarate + Glycine. Glycine + 2-Oxoglutarate <=> Glyoxylate + L-Glutamate (R00372, EC 2.6.1.-). Catalysed by 2-aminoadipate transaminase: LROSL1_2198.
- Glyoxylate <=> Glycine. L-Alanine + Glyoxylate <=> Pyruvate + Glycine (R00369, EC 2.6.1.-). Catalysed by 2-aminoadipate transaminase: LROSL1_2198.
- Glycine <=> Ammonia. Glycine + Tetrahydrofolate + NAD+ <=> 5,10-Methylenetetrahydrofolate + Ammonia + CO2 + NADH + H+ (R01221, EC 1.4.1.27). Catalysed by dihydrolipoyl dehydrogenase: LROSL1_1453.
- 3-Ketoglutaryl-[acp] methyl ester <=> 3-Hydroxyglutaryl-[acp] methyl ester. 3-Ketoglutaryl-[acp] methyl ester + NADPH + H+ <=> 3-Hydroxyglutaryl-[acp] methyl ester + NADP+ (R10116, EC 1.1.1.100). Catalysed by 3-oxoacyl-[acyl-carrier protein] reductase: LROSL1_0019.
- 3-Ketopimeloyl-[acp] methyl ester <=> 3-Hydroxypimeloyl-[acp] methyl ester. 3-Ketopimeloyl-[acp] methyl ester + NADPH + H+ <=> 3-Hydroxypimeloyl-[acp] methyl ester + NADP+ (R10120, EC 1.1.1.100). Catalysed by 3-oxoacyl-[acyl-carrier protein] reductase: LROSL1_0019.
- Uridine <=> alpha-D-Ribose 1-phosphate. Uridine + Orthophosphate <=> Uracil + alpha-D-Ribose 1-phosphate (R01876, EC 2.4.2.2). Catalysed by pyrimidine-nucleoside phosphorylase: LROSL1_1638.
- Guanosine <=> alpha-D-Ribose 1-phosphate. Guanosine + Orthophosphate <=> Guanine + alpha-D-Ribose 1-phosphate (R02147, EC 2.4.2.1). Catalysed by purine-nucleoside phosphorylase: LROSL1_1640.
- Adenylyl-[sulfur-carrier protein] <=> Thiocarboxy-[sulfur-carrier protein]. [Enzyme]-S-sulfanylcysteine + Adenylyl-[sulfur-carrier protein] + Reduced acceptor <=> AMP + Thiocarboxy-[sulfur-carrier protein] + [Enzyme]-cysteine + Acceptor (R07461, EC 2.8.1.4). Catalysed by tRNA uracil 4-sulfurtransferase: LROSL1_1787.
- 4-Amino-5-hydroxymethyl-2-methylpyrimidine diphosphate + 2-(2-Carboxy-4-methylthiazol-5-yl)ethyl phosphate <=> Thiamin monophosphate. 4-Amino-5-hydroxymethyl-2-methylpyrimidine diphosphate + 2-(2-Carboxy-4-methylthiazol-5-yl)ethyl phosphate <=> Thiamin monophosphate + Diphosphate + CO2 (R10712, EC 2.5.1.3). Catalysed by thiamine-phosphate pyrophosphorylase: LROSL1_1277.
- 1,4-Dihydroxy-2-naphthoate + all-trans-Polyprenyl diphosphate <=> Demethylmenaquinol. all-trans-Polyprenyl diphosphate + 1,4-Dihydroxy-2-naphthoate <=> Demethylmenaquinol + Diphosphate + CO2 (R10757, EC 2.5.1.74). Catalysed by 1,4-dihydroxy-2-naphthoate polyprenyltransferase: LROSL1_0850, LROSL1_1931.
- Demethylmenaquinol <=> Menaquinol. Demethylmenaquinol + S-Adenosyl-L-methionine <=> Menaquinol + S-Adenosyl-L-homocysteine (R09736, EC 2.1.1.163). Catalysed by demethylmenaquinone methyltransferase / 2-methoxy-6-polyprenyl-1,4-benzoquinol methylase: LROSL1_0398.
- 2-Methoxy-6-all-trans-polyprenyl-1,4-benzoquinol <=> 5-Methoxy-2-methyl-3-(all-trans-polyprenyl)benzene-1,4-diol. S-Adenosyl-L-methionine + 2-Methoxy-6-all-trans-polyprenyl-1,4-benzoquinol <=> S-Adenosyl-L-homocysteine + 5-Methoxy-2-methyl-3-(all-trans-polyprenyl)benzene-1,4-diol (R09737, EC 2.1.1.201). Catalysed by demethylmenaquinone methyltransferase / 2-methoxy-6-polyprenyl-1,4-benzoquinol methylase: LROSL1_0398.
- D-Xylulose <=> D-Xylulose 5-phosphate. ATP + D-Xylulose <=> ADP + D-Xylulose 5-phosphate (R01639, EC 2.7.1.17). Catalysed by xylulokinase: LROSL1_0060, LROSL1_0592, LROSL1_1297.
- N-Succinyl-LL-2,6-diaminoheptanedioate <=> LL-2,6-Diaminoheptanedioate. N-Succinyl-LL-2,6-diaminoheptanedioate + H2O <=> Succinate + LL-2,6-Diaminoheptanedioate (R02734, EC 3.5.1.18). Catalysed by succinyl-diaminopimelate desuccinylase: LROSL1_1427, LROSL1_1645.
- 4-Methylbenzyl alcohol <=> p-Tolualdehyde. 4-Methylbenzyl alcohol + NAD+ <=> p-Tolualdehyde + NADH + H+ (R05282, EC 1.1.1.90). Catalysed by aryl-alcohol dehydrogenase: LROSL1_2345, LROSL1_2347.
- 2-Methylbenzyl alcohol <=> 2-Methylbenzaldehyde. 2-Methylbenzyl alcohol + NAD+ <=> 2-Methylbenzaldehyde + NADH + H+ (R05348, EC 1.1.1.90). Catalysed by aryl-alcohol dehydrogenase: LROSL1_2345, LROSL1_2347.
- 3-Methylbenzyl alcohol <=> 3-Methylbenzaldehyde. 3-Methylbenzyl alcohol + NAD+ <=> 3-Methylbenzaldehyde + NADH + H+ (R05347, EC 1.1.1.90). Catalysed by aryl-alcohol dehydrogenase: LROSL1_2345, LROSL1_2347.
- (3S)-3-Hydroxyadipyl-CoA <=> 3-Oxoadipyl-CoA. (3S)-3-Hydroxyadipyl-CoA + NAD+ <=> 3-Oxoadipyl-CoA + NADH + H+ (R06941, EC 1.1.1.157). Catalysed by 3-hydroxybutyryl-CoA dehydrogenase: LROSL1_1859.
- Nicotinate D-ribonucleotide <=> Deamino-NAD+. ATP + Nicotinate D-ribonucleotide <=> Diphosphate + Deamino-NAD+ (R03005, EC 2.7.7.18). Catalysed by nicotinate-nucleotide adenylyltransferase: LROSL1_1072.
- Deamino-NAD+ <=> NAD+. ATP + Deamino-NAD+ + Ammonia <=> AMP + Diphosphate + NAD+ (R00189, EC 6.3.1.5). Catalysed by NAD+ synthase: LROSL1_0741.
- Enzyme N6-(dihydrolipoyl)lysine <=> Enzyme N6-(lipoyl)lysine. Enzyme N6-(dihydrolipoyl)lysine + NAD+ <=> Enzyme N6-(lipoyl)lysine + NADH + H+ (R07618, EC 1.8.1.4). Catalysed by dihydrolipoyl dehydrogenase: LROSL1_1453.
- D-Fructose 6-phosphate <=> D-Mannose 6-phosphate. D-Mannose 6-phosphate <=> D-Fructose 6-phosphate (R00772, EC 5.3.1.8). Catalysed by mannose-6-phosphate isomerase: LROSL1_1828.
- 4-(Cytidine 5'-diphospho)-2-C-methyl-D-erythritol <=> 2-Phospho-4-(cytidine 5'-diphospho)-2-C-methyl-D-erythritol. 4-(Cytidine 5'-diphospho)-2-C-methyl-D-erythritol + ATP <=> 2-Phospho-4-(cytidine 5'-diphospho)-2-C-methyl-D-erythritol + ADP (R05634, EC 2.7.1.148). Catalysed by 4-diphosphocytidyl-2-C-methyl-D-erythritol kinase: LROSL1_0687.
- 3-Dehydroquinate <=> 3-Dehydroshikimate. 3-Dehydroquinate <=> 3-Dehydroshikimate + H2O (R03084, EC 4.2.1.10). Catalysed by 3-dehydroquinate dehydratase I: LROSL1_0219.
- 5,10-Methylenetetrahydrofolate <=> 5-Methyltetrahydrofolate. 5-Methyltetrahydrofolate + NAD+ <=> 5,10-Methylenetetrahydrofolate + NADH + H+ (R07168, EC 1.5.1.54). Catalysed by methionine synthase / methylenetetrahydrofolate reductase (NADH): LROSL1_0863.
- Inosine <=> Hypoxanthine. Inosine + Orthophosphate <=> Hypoxanthine + alpha-D-Ribose 1-phosphate (R01863, EC 2.4.2.1). Catalysed by purine-nucleoside phosphorylase: LROSL1_1640.
- Thiamin monophosphate <=> Thiamine. Thiamin monophosphate + H2O <=> Thiamine + Orthophosphate (R02135, EC 3.1.3.100). Catalysed by ribosome biogenesis GTPase / thiamine phosphate phosphatase: LROSL1_1138.
- Thiamine <=> Thiamin diphosphate. ATP + Thiamine <=> AMP + Thiamin diphosphate (R00619, EC 2.7.6.2). Catalysed by thiamine pyrophosphokinase: LROSL1_1140.
- Uracil <=> 5,6-Dihydrouracil. 5,6-Dihydrouracil + NAD+ <=> Uracil + NADH + H+ (R00977, EC 1.3.1.1). Catalysed by dihydropyrimidine dehydrogenase (NAD+) subunit PreT: LROSL1_2521; dihydropyrimidine dehydrogenase (NAD+) subunit PreA: LROSL1_2520.
- Thymine <=> (R)-5,6-Dihydrothymine. (R)-5,6-Dihydrothymine + NAD+ <=> Thymine + NADH + H+ (R11026, EC 1.3.1.1). Catalysed by dihydropyrimidine dehydrogenase (NAD+) subunit PreT: LROSL1_2521; dihydropyrimidine dehydrogenase (NAD+) subunit PreA: LROSL1_2520.
- Coenzyme F420-0 <=> Coenzyme F420-1. Coenzyme F420-0 + GTP + L-Glutamate <=> Coenzyme F420-1 + GDP + Orthophosphate (R09399, EC 6.3.2.31). Catalysed by coenzyme F420-0:L-glutamate ligase / coenzyme F420-1:gamma-L-glutamate ligase: LROSL1_2269.
- Coenzyme F420-1 <=> Coenzyme F420. Coenzyme F420-1 + GTP + L-Glutamate <=> Coenzyme F420 + GDP + Orthophosphate (R09400, EC 6.3.2.34). Catalysed by coenzyme F420-0:L-glutamate ligase / coenzyme F420-1:gamma-L-glutamate ligase: LROSL1_2269.
- (Gal)1 (GlcNAc)2 (S)1 <=> (Gal)1 (GlcNAc)1 (S)1. G13074 + H2O <=> G01391 + N-Acetyl-D-glucosamine (R07809, EC 3.2.1.52). Catalysed by hexosaminidase: LROSL1_0371.
- (Gal)1 (GlcNAc)2 (S)2 <=> (Gal)1 (GlcNAc)1 (S)1. G13073 + H2O <=> G01391 + N-Acetyl-D-glucosamine 6-sulfate (R07810, EC 3.2.1.52). Catalysed by hexosaminidase: LROSL1_0371.
- N-(5-Phospho-D-ribosyl)anthranilate <=> 1-(2-Carboxyphenylamino)-1-deoxy-D-ribulose 5-phosphate (R03509, EC 5.3.1.24). Catalysed by phosphoribosylanthranilate isomerase: LROSL1_0327.
- L-Glutamate + L-Cysteine <=> gamma-L-Glutamyl-L-cysteine. ATP + L-Glutamate + L-Cysteine <=> ADP + Orthophosphate + gamma-L-Glutamyl-L-cysteine (R00894, EC 6.3.2.2). Catalysed by glutamate---cysteine ligase: LROSL1_1261.
- S-Adenosyl-L-methionine <=> S-Adenosyl-L-homocysteine. S-Adenosyl-L-methionine + DNA cytosine <=> S-Adenosyl-L-homocysteine + 5-Methylcytosine in DNA (R04858, EC 2.1.1.37). Catalysed by DNA (cytosine-5)-methyltransferase 1: LROSL1_0273.
- 1D-myo-Inositol 3-phosphate <=> myo-Inositol. 1D-myo-Inositol 3-phosphate + H2O <=> myo-Inositol + Orthophosphate (R01187, EC 3.1.3.25). Catalysed by myo-inositol-1(or 4)-monophosphatase: LROSL1_1450, LROSL1_1552.
- D-Ribulose 5-phosphate + Formaldehyde <=> D-arabino-Hex-3-ulose 6-phosphate (R05338, EC 4.1.2.43). Catalysed by 3-hexulose-6-phosphate synthase: LROSL1_0262.
- (S)-1-Pyrroline-5-carboxylate <=> L-Proline. L-Proline + NADP+ <=> (S)-1-Pyrroline-5-carboxylate + NADPH + H+ (R01251, EC 1.5.1.2). Catalysed by pyrroline-5-carboxylate reductase: LROSL1_0737.
- Dihydrolipoylprotein <=> Lipoylprotein. Dihydrolipoylprotein + NAD+ <=> Lipoylprotein + NADH + H+ (R03815, EC 1.8.1.4). Catalysed by dihydrolipoyl dehydrogenase: LROSL1_1453.
- 1-Acyl-sn-glycerol 3-phosphate <=> Phosphatidate. Phosphatidate + CoA <=> 1-Acyl-sn-glycerol 3-phosphate + Acyl-CoA (R02241, EC 2.3.1.51). Catalysed by 1-acyl-sn-glycerol-3-phosphate acyltransferase: LROSL1_1407.
- (S)-1-Pyrroline-5-carboxylate <=> L-Proline. L-Proline + NAD+ <=> (S)-1-Pyrroline-5-carboxylate + NADH + H+ (R01248, EC 1.5.1.2). Catalysed by pyrroline-5-carboxylate reductase: LROSL1_0737.
- 3-Phospho-D-glycerate <=> 3-Phosphonooxypyruvate. 3-Phospho-D-glycerate + NAD+ <=> 3-Phosphonooxypyruvate + NADH + H+ (R01513, EC 1.1.1.95). Catalysed by D-3-phosphoglycerate dehydrogenase / 2-oxoglutarate reductase: LROSL1_0132.
- Succinate semialdehyde <=> Succinate. Succinate semialdehyde + NAD+ + H2O <=> Succinate + NADH + H+ (R00713, EC 1.2.1.16). Catalysed by succinate-semialdehyde dehydrogenase / glutarate-semialdehyde dehydrogenase: LROSL1_1011.
- Succinate semialdehyde <=> Succinate. Succinate semialdehyde + NADP+ + H2O <=> Succinate + NADPH + H+ (R00714, EC 1.2.1.16, 1.2.1.79). Catalysed by succinate-semialdehyde dehydrogenase / glutarate-semialdehyde dehydrogenase: LROSL1_1011.
- Benzyl alcohol <=> Benzaldehyde. Benzyl alcohol + NAD+ <=> Benzaldehyde + NADH + H+ (R01763, EC 1.1.1.90). Catalysed by aryl-alcohol dehydrogenase: LROSL1_2345, LROSL1_2347.
- Phosphatidate <=> CDP-diacylglycerol. CTP + Phosphatidate <=> Diphosphate + CDP-diacylglycerol (R01799, EC 2.7.7.41). Catalysed by phosphatidate cytidylyltransferase: LROSL1_1398.
- Dihydrolipoylprotein <=> Enzyme N6-(dihydrolipoyl)lysine. Dihydrolipoylprotein + Lipoyl-carrier protein E2 <=> Glycine cleavage system H + Enzyme N6-(dihydrolipoyl)lysine (R12432, EC 2.3.1.204). Catalysed by lipoyl-[GcvH]:protein N-lipoyltransferase: LROSL1_0700.
- L-Ornithine <=> Putrescine. L-Ornithine <=> Putrescine + CO2 (R00670, EC 4.1.1.17). Catalysed by ornithine decarboxylase: LROSL1_1485, LROSL1_1493.
- D-Glucose 1-phosphate <=> D-Glucose 6-phosphate (R08639, EC 5.4.2.2). Catalysed by phosphoglucomutase: LROSL1_1945.

The pathway described above: Metabolic pathways - Furfurilactobacillus rossiae
KEGG pathway lros01100
